output_orthofinder_from_ec042 (PaulineGHG/aucomana), a genome-scale metabolic model of an organism or community that the file does not name: subsystems with one or two reactions (part 5 of 6)

- L-phenylalanine + 2-oxoglutarate <-> 3-phenyl-2-oxopropanoate + L-glutamate in the cytosol. aspartate aminotransferase, encoded by (c5031) or (c1043) or (c1070).
Subsystem: L-phenylalanine degradation III

- L-phenylalanine + 2-oxoglutarate <-> 3-phenyl-2-oxopropanoate + L-glutamate in the cytosol. aspartate aminotransferase, encoded by (c5031) or (c1043) or (c1070).
Subsystem: L-phenylalanine degradation II (anaerobic)

- L-phenylalanine + 2-oxoglutarate <-> 3-phenyl-2-oxopropanoate + L-glutamate in the cytosol. aspartate aminotransferase, encoded by (c5031) or (c1043) or (c1070).
Subsystem: L-phenylalanine degradation VI (Stickland reaction)

- 1D-myo-inositol 4-monophosphate + H2O -> myo-inositol + phosphate in the cytosol. inositol-1-monophosphatase, encoded by c3059.
Subsystem: D-myo-inositol (1,4,5)-trisphosphate degradation

- H+ + salicylate + ATP -> (salicyl)adenylate + diphosphate in the cytosol. yersiniabactin siderophore biosynthetic protein, encoded by c2433.
- 3 S-adenosyl-L-methionine + (salicyl)adenylate + 3 L-cysteine + malonyl-CoA + 6 NADPH + 3 H+ -> yersiniabactin + CoA + 3 S-adenosyl-L-homocysteine + 6 NADP+ + 8 H2O + AMP in the cytosol. non-ribosomal peptide synthase (yersiniabactin siderophore biosynthetic protein), encoded by (c2424) or (c2433).
Subsystem: yersiniabactin biosynthesis

- H+ + salicylate + ATP -> (salicyl)adenylate + diphosphate in the cytosol. yersiniabactin siderophore biosynthetic protein, encoded by c2433.
Subsystem: pyochelin biosynthesis

- H+ + salicylate + ATP -> (salicyl)adenylate + diphosphate in the cytosol. yersiniabactin siderophore biosynthetic protein, encoded by c2433.
Subsystem: pseudomonine biosynthesis

- H+ + salicylate + ATP -> (salicyl)adenylate + diphosphate in the cytosol. yersiniabactin siderophore biosynthetic protein, encoded by c2433.
Subsystem: salicylate degradation IV

- 5,6-dihydrothymine + H2O <-> 3-(carbamoylamino)-2-methylpropanoate + H+ in the cytosol. putative hydantoinase (amidohydrolase), encoded by c3451.
Subsystem: thymine degradation

- a pimeloyl-[acp] + L-alanine + H+ -> (8S)-8-amino-7-oxononanoate + CO2 + a soluble [acyl-carrier protein] in the cytosol. 8-amino-7-oxononanoate synthase, encoded by c0856.
Subsystem: 8-amino-7-oxononanoate biosynthesis I

- a pimeloyl-[acp] + L-alanine + H+ -> (8S)-8-amino-7-oxononanoate + CO2 + a soluble [acyl-carrier protein] in the cytosol. 8-amino-7-oxononanoate synthase, encoded by c0856.
Subsystem: 8-amino-7-oxononanoate biosynthesis IV

- a pimeloyl-[acp] + L-alanine + H+ -> (8S)-8-amino-7-oxononanoate + CO2 + a soluble [acyl-carrier protein] in the cytosol. 8-amino-7-oxononanoate synthase, encoded by c0856.
Subsystem: 8-amino-7-oxononanoate biosynthesis II

- pyruvate + H2O + a ubiquinone -> CO2 + an ubiquinol + acetate in the cytosol. pyruvate oxidase, encoded by c1004.
- 2 an ubiquinol [cytosol] + dioxygen [cytosol] + 4 H+ [cytosol] -> 2 a ubiquinone [cytosol] + 4 H+ [extracellular] + 2 H2O [cytosol]. cytochrome d ubiquinol oxidase, encoded by (c0811) or (c1119) or (c0812) or (c1120).
Subsystem: pyruvate to cytochrome bd oxidase electron transfer

- pyruvate + H2O + a ubiquinone -> CO2 + an ubiquinol + acetate in the cytosol. pyruvate oxidase, encoded by c1004.
- dioxygen [cytosol] + 5 H+ [cytosol] + 2 an ubiquinol [cytosol] -> 2 H2O [cytosol] + 2 a ubiquinone [cytosol] + 5 H+ [extracellular]. cytochrome o ubiquinol oxidase, encoded by (c0542) or (c0541) or (c0543).
Subsystem: pyruvate to cytochrome bo oxidase electron transfer

- L-cysteate + 2-oxoglutarate <-> 3-sulfopyruvate + L-glutamate in the cytosol. aspartate aminotransferase, encoded by c1070.
Subsystem: (R)-cysteate degradation

- L-cysteate + 2-oxoglutarate <-> 3-sulfopyruvate + L-glutamate in the cytosol. aspartate aminotransferase, encoded by c1070.
Subsystem: coenzyme M biosynthesis II

- L-cysteate + 2-oxoglutarate <-> 3-sulfopyruvate + L-glutamate in the cytosol. aspartate aminotransferase, encoded by c1070.
Subsystem: sulfolactate degradation III

- UDP-α-D-glucose + di-trans,octa-cis-undecaprenyl phosphate -> UMP + α-D-Glc-PP-Und in the cytosol. putative colanic biosynthesis UDP-glucose lipid carrier transferase, encoded by c2572.
Subsystem: acetan biosynthesis

- UDP-α-D-glucose + di-trans,octa-cis-undecaprenyl phosphate -> UMP + α-D-Glc-PP-Und in the cytosol. putative colanic biosynthesis UDP-glucose lipid carrier transferase, encoded by c2572.
Subsystem: xanthan biosynthesis

- ATP + CMP <-> ADP + CDP in the cytosol. cytidylate kinase, encoded by c1048.
Subsystem: CMP phosphorylation

- a reduced hydrogenase 3 + H+ -> H2 + an oxidized hydrogenase 3 in the cytosol. hydrogenase, encoded by (c3280) or (c3281) or (c3279) or (c3284) or (c3283) or (c3282).
Subsystem: hydrogen production V

- S-adenosyl-L-methionine + a guanine10 in tRNA -> an N2-methylguanine10 in tRNA + S-adenosyl-L-homocysteine + H+ in the cytosol. tRNA (guanosine-2'-O)-methyltransferase, encoded by c4476.
- S-adenosyl-L-methionine + guanine37 in tRNAPhe -> an N1-methylguanine37 in tRNAPhe + S-adenosyl-L-homocysteine + H+ in the cytosol. tRNA (guanine-N(1)-)-methyltransferase, encoded by c3128.
Subsystem: tRNA methylation (yeast)

- a glucan + maltotriose <-> a glucan + D-glucopyranose in the cytosol. 4-alpha-glucanotransferase, encoded by c4193.
Subsystem: starch degradation II

- FMN + NADPH + 2 H+ -> FMNH2 + NADP+ in the cytosol. FMN reductase (sulfate starvation-induced protein, encoded by (c4791) or (c1080) or (c4636) or (c1144).
- an alkylsulfonate + FMNH2 + dioxygen -> an aldehyde + sulfite + H2O + FMN + 2 H+ in the cytosol. alkanesulfonate monooxygenase, encoded by c1078.
Subsystem: two-component alkanesulfonate monooxygenase

- 2-(2-carboxy-4-methylthiazol-5-yl)ethyl phosphate + 4-amino-2-methyl-5-(diphosphooxymethyl)pyrimidine + 2 H+ -> thiamine phosphate + CO2 + diphosphate in the cytosol. thiamine-phosphate pyrophosphorylase, encoded by c4950.
Subsystem: thiamine diphosphate biosynthesis III (Staphylococcus)

- 2-(2-carboxy-4-methylthiazol-5-yl)ethyl phosphate + 4-amino-2-methyl-5-(diphosphooxymethyl)pyrimidine + 2 H+ -> thiamine phosphate + CO2 + diphosphate in the cytosol. thiamine-phosphate pyrophosphorylase, encoded by c4950.
- thiamine phosphate + ATP -> thiamine diphosphate + ADP in the cytosol. thiamine-monophosphate kinase, encoded by c0528.
Subsystem: thiamine diphosphate biosynthesis II (Bacillus)

- 2-[(2R,5Z)-2-carboxy-4-methylthiazol-5(2H)-ylidene]ethyl phosphate + 4-amino-2-methyl-5-(diphosphooxymethyl)pyrimidine + 2 H+ -> thiamine phosphate + CO2 + diphosphate in the cytosol. thiamin phosphate synthase, encoded by c4950.
- thiamine phosphate + ATP -> thiamine diphosphate + ADP in the cytosol. thiamine-monophosphate kinase, encoded by c0528.
Subsystem: thiamine diphosphate biosynthesis I (E. coli)

- N,N'-diacetylchitobiose + H2O -> 2 N-Acetyl-D-glucosamine in the cytosol. N,N'-diacetylchitobiose β-N-acetylglucosaminidase, encoded by c1380.
Subsystem: chitin degradation III (Serratia)

- N,N',N''-triacetylchitotriose + H2O -> N,N'-diacetylchitobiose + N-Acetyl-D-glucosamine in the cytosol. chitotriose β-N-acetylglucosaminidase, encoded by c1380.
- N,N'-diacetylchitobiose + H2O -> 2 N-Acetyl-D-glucosamine in the cytosol. N,N'-diacetylchitobiose β-N-acetylglucosaminidase, encoded by c1380.
Subsystem: chitin degradation II (Vibrio)

- selenate + ATP + H+ -> adenosine 5'-phosphoselenate + diphosphate in the cytosol. Sulfate adenylyltransferase, encoded by (c3318) or (c3319).
Subsystem: selenate reduction

- an octanoyl-[acp] + [glycine cleavage system lipoyl-carrier protein]-L-lysine -> a [glycine-cleavage complex H protein] N6-octanoyl-L-lysine + a soluble [acyl-carrier protein] + H+ in the cytosol. octanoyl:GcvH transferase, encoded by c0720.
- a [lipoyl-carrier protein] N6-octanoyl-L-lysine + 2 a reduced ferredoxin [iron-sulfur] cluster + 2 S-adenosyl-L-methionine + an [Fe-S] cluster scaffold protein carrying a [4Fe-4S]+2 cluster + 6 H+ -> a [lipoyl-carrier protein]-N6-[(R)-dihydrolipoyl]-L-lysine + 2 5'-deoxyadenosine + 2 L-methionine + an [Fe-S] cluster scaffold protein + 2 S2- + 4 Fe2+ + 2 an oxidized ferredoxin [iron-sulfur] cluster in the cytosol. lipoic acid synthetase, encoded by c0718.
Subsystem: lipoate biosynthesis and incorporation III (Bacillus)

- an octanoyl-[acp] + [glycine cleavage system lipoyl-carrier protein]-L-lysine -> a [glycine-cleavage complex H protein] N6-octanoyl-L-lysine + a soluble [acyl-carrier protein] + H+ in the cytosol. octanoyl:GcvH transferase, encoded by c0720.
Subsystem: lipoate biosynthesis and incorporation (yeast)

- H+ + (R)-lipoate + ATP -> [(R)-lipoyl]adenylate + diphosphate in the cytosol. lipoate-protein ligase A, encoded by c5471.
- [(R)-lipoyl]adenylate + [glycine cleavage system lipoyl-carrier protein]-L-lysine -> a [glycine-cleavage complex H protein] N6-[(R)-lipoyl]-L-lysine + AMP + 2 H+ in the cytosol. lipoate-protein ligase A, encoded by c5471.
Subsystem: lipoate salvage II

- stearate + a soluble [acyl-carrier protein] + ATP -> a stearoyl-[acp] + AMP + diphosphate in the cytosol. Aas bifunctional protein [includes: 2-acylglycerophosphoethanolamin acyltransferase; acyl [acyl-carrier-protein] synthetase, encoded by c3431.
Subsystem: heptadecane biosynthesis

- an acyl-CoA + sn-glycerol 3-phosphate -> a 1-acyl-sn-glycerol 3-phosphate + CoA in the cytosol. glycerol-3-phosphate acyltransferase, encoded by c5011.
- an acyl-CoA + a 1-acyl-sn-glycerol 3-phosphate -> a 1,2-diacyl-sn-glycerol 3-phosphate + CoA in the cytosol. 1-acyl-glycerol-3-phosphate acyltransferase, encoded by c3758.
Subsystem: diacylglycerol and triacylglycerol biosynthesis

- an N10-formyl-7,8-dihydrofolate + NADH + H+ -> an N10-formyltetrahydrofolate + NAD+ in the cytosol. oxygen-insensitive NAD(P)H nitroreductase, encoded by c0664.
Subsystem: L-phenylalanine degradation V

- UMP + H2O -> uridine + phosphate in the cytosol. 5'-nucleotidase, encoded by (c5454) or (c0600) or (c4898 and c4895 and c4896) or (c2832) or (c3311).
Subsystem: tunicamycin biosynthesis

- L-glutamate-5-semialdehyde + H2O + NAD+ -> L-glutamate + NADH + 2 H+ in the cytosol. bifunctional protein PutA [includes: proline dehydrogenase; delta-1-pyrroline-5-carboxylate dehydrogenase], encoded by c1151.
Subsystem: ethylene biosynthesis II (microbes)

- L-glutamate-5-semialdehyde + H2O + NAD+ -> L-glutamate + NADH + 2 H+ in the cytosol. bifunctional protein PutA [includes: proline dehydrogenase; delta-1-pyrroline-5-carboxylate dehydrogenase], encoded by c1151.
Subsystem: L-arginine degradation I (arginase pathway)

- L-glutamate-5-semialdehyde + H2O + NAD+ -> L-glutamate + NADH + 2 H+ in the cytosol. bifunctional protein PutA [includes: proline dehydrogenase; delta-1-pyrroline-5-carboxylate dehydrogenase], encoded by c1151.
- an electron-transfer quinone + L-proline -> an electron-transfer quinol + H+ + (S)-1-pyrroline-5-carboxylate in the cytosol. bifunctional protein PutA [includes: proline dehydrogenase; delta-1-pyrroline-5-carboxylate dehydrogenase], encoded by c1151.
Subsystem: L-proline degradation I

- sn-glycero-3-phosphoethanolamine + H2O -> sn-glycerol 3-phosphate + ethanolamine + H+ in the cytosol. glycerophosphorylethanolamine phosphodiesterase, encoded by (c2780) or (c4238).
Subsystem: phospholipid remodeling (phosphatidylethanolamine, yeast)

- L-cysteine + a [cysteine desulfurase]-S-sulfanyl-[disordered-form scaffold protein] complex -> L-alanine + an S-sulfanyl-[cysteine desulfurase]-S-sulfanyl-[disordered-form scaffold protein] complex in the cytosol. cysteine desulfurase, encoded by (c2075) or (c3056).
- L-cysteine + an [L-cysteine desulfurase] -> L-alanine + an S-sulfanyl-[L-cysteine desulfurase] in the cytosol. cysteine desulfurase, encoded by (c2075) or (c3056).
Subsystem: [2Fe-2S] iron-sulfur cluster biosynthesis

- S-adenosyl-L-methionine + guanine37 in tRNAPhe -> an N1-methylguanine37 in tRNAPhe + S-adenosyl-L-homocysteine + H+ in the cytosol. tRNA (guanine-N(1)-)-methyltransferase, encoded by c3128.
Subsystem: methylwyosine biosynthesis

- S-adenosyl-L-methionine + guanine37 in tRNAPhe -> an N1-methylguanine37 in tRNAPhe + S-adenosyl-L-homocysteine + H+ in the cytosol. tRNA (guanine-N(1)-)-methyltransferase, encoded by c3128.
Subsystem: 7-(3-amino-3-carboxypropyl)-wyosine biosynthesis

- an electron-transfer quinone + L-proline -> an electron-transfer quinol + H+ + (S)-1-pyrroline-5-carboxylate in the cytosol. bifunctional protein PutA [includes: proline dehydrogenase; delta-1-pyrroline-5-carboxylate dehydrogenase], encoded by c1151.
Subsystem: (5R)-carbapenem carboxylate biosynthesis

- L-threonine -> (2Z)-2-aminobut-2-enoate + H2O + H+ in the cytosol. threonine dehydratase biosynthetic (threonine deaminase), encoded by (c3875) or (c4694) or (c3870).
- glutathione + hypoglycin A -> hypoglycin B + L-cysteinylglycine in the cytosol. gamma-glutamyltranspeptidase, encoded by c4236.
Subsystem: hypoglycin biosynthesis

- L-serine -> H2O + 2-aminoprop-2-enoate in the cytosol. L-serine dehydratase 2 (L-serine deaminase 2), encoded by (c2219) or (c3870) or (c3365).
Subsystem: L-serine degradation

- L-cysteine -> hydrogen sulfide + 2-aminoprop-2-enoate in the cytosol. protein MalY [includes: cystathionine beta-lyase; maltose regulon modulator], encoded by c2014.
Subsystem: L-cysteine degradation II

- luteolin 7-O-[β-D-glucosyluronate-(1,2)-β-D-glucosiduronate]-4'-O-β-D-glucosiduronate + H2O -> luteolin 7-O-β-D-diglucuronide + β-D-glucuronate in the cytosol. luteolin triglucoronide β-glucuronidase, encoded by c2009.
- luteolin 7-O-β-D-glucuronide + H2O -> luteolin + β-D-glucuronate + H+ in the cytosol. luteolin monoglucuronide β-glucuronidase, encoded by c2009.
Subsystem: luteolin triglucuronide degradation

- a [protein]-L-histidine + 2,3-diphospho-D-glycerate <-> a [protein]-Nπ-phospho-L-histidine + 3-phospho-D-glycerate in the cytosol. 2,3-bisphosphoglycerate-dependent phosphoglycerate mutase, encoded by (c4438) or (c0831) or (c5482).
Subsystem: Rapoport-Luebering glycolytic shunt

- L-tryptophan <-> indole + 2-aminoprop-2-enoate in the cytosol. tryptophanase, encoded by c4631.
Subsystem: L-tryptophan degradation II (via pyruvate)

- a menaquinone + sn-glycerol 3-phosphate -> a menaquinol + glycerone phosphate in the cytosol. anaerobic glycerol-3-phosphate dehydrogenase, encoded by (c2782) or (c2784) or (c4203) or (c2783).
Subsystem: glycerol-3-phosphate to hydrogen peroxide electron transport

- a menaquinone + sn-glycerol 3-phosphate -> a menaquinol + glycerone phosphate in the cytosol. anaerobic glycerol-3-phosphate dehydrogenase, encoded by (c2782) or (c2784) or (c4203) or (c2783).
- nitrate [cytosol] + 2 H+ [cytosol] + a menaquinol [cytosol] -> nitrite [cytosol] + H2O [cytosol] + a menaquinone [cytosol] + 2 H+ [extracellular]. periplasmic nitrate reductase, encoded by (c1897) or (c1899) or (c1685) or (c1900) or (c2745) or (c1898).
Subsystem: nitrate reduction IX (dissimilatory)

- D-arginine + an oxidized unknown electron carrier -> iminoarginine + a reduced unknown two electron carrier in the cytosol. D-amino acid dehydrogenase small subunit, encoded by c1638.
Subsystem: D-arginine degradation

- chenodeoxycholate + NAD+ -> 7-oxolithocholate + NADH + H+ in the cytosol. chenodeoxycholate dehydrogenase, encoded by c2011.
Subsystem: ursodeoxycholate biosynthesis (bacteria)

- hexanoate + a soluble [acyl-carrier protein] + ATP -> a hexanoyl-[acp] + AMP + diphosphate in the cytosol. Aas bifunctional protein [includes: 2-acylglycerophosphoethanolamin acyltransferase; acyl [acyl-carrier-protein] synthetase, encoded by c3431.
Subsystem: 5-hexynoate biosynthesis

- an L-cysteinyl-[tRNACys] + H2O -> L-cysteine + a tRNACys + H+ in the cytosol. Peptidyl-tRNA hydrolase, encoded by (c0230) or (c1662).
Subsystem: L-cysteine biosynthesis II (tRNA-dependent)

- a trans-2-enoyl-[acyl-carrier protein] + NADH + H+ -> a 2,3,4-saturated fatty acyl-[acp] + NAD+ in the cytosol. enoyl-[acyl-carrier-protein] reductase (NADH), encoded by c1759.
Subsystem: triclosan resistance

- quinoxaline-2-carboxyl adenylate + an aryl-carrier protein -> a quinoxaline-2-carboxyl-[aryl-carrier protein] + AMP + H+ in the cytosol. acyl carrier protein, encoded by (c1200) or (c1364) or (c3714) or (c1199).
Subsystem: echinomycin and triostin A biosynthesis

- uroporphyrinogen-III + 4 H+ -> coproporphyrinogen III + 4 CO2 in the cytosol. uroporphyrinogen decarboxylase, encoded by c4954.
- coproporphyrinogen III + 3 dioxygen -> coproporphyrin III + 3 hydrogen peroxide in the cytosol. Porphyrin biosynthetic protein, encoded by c4721.
Subsystem: heme b biosynthesis IV (Gram-positive bacteria)

- an N-terminal-L-methionyl-L-cysteinyl-[protein] + H2O -> an N-terminal L-cysteinyl-[protein] + L-methionine in the cytosol. methionine aminopeptidase, encoded by c0203.
Subsystem: Arg/N-end rule pathway (eukaryotic)

- methanesulfonate + dioxygen + FMNH2 -> H2O + FMN + 2 H+ + formaldehyde + sulfite in the cytosol. alkanesulfonate monooxygenase, encoded by c1078.
Subsystem: dimethyl sulfide degradation II (oxidation)

- ATP + 3-methylbutanoate + CoA -> diphosphate + AMP + 3-methylbutanoyl-CoA in the cytosol. acetyl-coenzyme A synthetase, encoded by c5064.
Subsystem: lupulone and humulone biosynthesis

- ATP + isobutanoate + CoA -> diphosphate + AMP + isobutanoyl-CoA in the cytosol. acetyl-coenzyme A synthetase, encoded by c5064.
Subsystem: colupulone and cohumulone biosynthesis

- ATP + 2-methylbutanoate + CoA -> diphosphate + AMP + (2S)-2-methylbutanoyl-CoA in the cytosol. acetyl-coenzyme A synthetase, encoded by c5064.
Subsystem: adlupulone and adhumulone biosynthesis

- S-sulfanylglutathione + sulfite + H+ -> glutathione + thiosulfate in the cytosol. putative thiosulfate sulfurtransferase, encoded by (c2158) or (c4202).
Subsystem: sulfide oxidation IV (metazoa)

- an apo-[aryl-carrier protein] + CoA -> adenosine 3',5'-bisphosphate + a holo-[aryl-carrier protein] + H+ in the cytosol. holo-[acyl-carrier-protein] synthase, encoded by c3087.
Subsystem: petrobactin biosynthesis

- urea-1-carboxylate + H2O -> 2 carbamate + H+ in the cytosol. putative allophanate hydrolase, encoded by (c0791) or (c0790).
Subsystem: cyanuric acid degradation II

- urea-1-carboxylate + H2O -> 2 carbamate + H+ in the cytosol. putative allophanate hydrolase, encoded by (c0791) or (c0790).
Subsystem: urea degradation I

- urea-1-carboxylate + H2O -> 2 carbamate + H+ in the cytosol. putative allophanate hydrolase, encoded by (c0791) or (c0790).
Subsystem: cyanuric acid degradation I

- L-glutamate + (S)-2-aminobutanoate + ATP -> γ-L-glutamyl-(S)-2-aminobutanoate + ADP + phosphate + H+ in the cytosol. Glutamate--cysteine ligase, encoded by c3245.
- glycine + γ-L-glutamyl-(S)-2-aminobutanoate + ATP -> ophthalmate + ADP + phosphate + H+ in the cytosol. glutathione synthetase, encoded by c3533.
Subsystem: ophthalmate biosynthesis

- cellulose + H2O -> 2 a cellodextrin in the cytosol. endo-1,4-beta-glucanase (cellulase), encoded by (c4343) or (c4342).
Subsystem: cellulose degradation II (fungi)

- malonyl-CoA + a holo [BryU acyl-carrier protein] -> CoA + a malonyl-[BryU acyl-carrier protein] in the cytosol. malonyl CoA-acyl carrier protein transacylase, encoded by c1361.
- malonyl-CoA + a holo [BryP acyl-carrier protein] -> CoA + a malonyl-[BryP acyl-carrier protein] in the cytosol. malonyl CoA-acyl carrier protein transacylase, encoded by c1361.
Subsystem: bryostatin biosynthesis

- shikimate + NAD+ -> 3-dehydroshikimate + NADH + H+ in the cytosol. quinate/shikimate dehydrogenase, encoded by c2087.
Subsystem: shikimate degradation II

- malonyl-CoA + a holo [PedD acyl-carrier protein] -> CoA + a malonyl-[PedD acyl-carrier protein] in the cytosol. malonyl CoA-acyl carrier protein transacylase, encoded by c1361.
- malonyl-CoA + a holo [PedN acyl-carrier protein] -> CoA + a malonyl[PedN acyl-carrier protein] in the cytosol. malonyl CoA-acyl carrier protein transacylase, encoded by c1361.
Subsystem: pederin biosynthesis

- sn-glycero-3-phospho-N-(arachidonoyl)ethanolamine + H2O -> anandamide + sn-glycerol 3-phosphate + H+ in the cytosol. glycerophosphoryl diester phosphodiesterase, encoded by (c2780) or (c4238).
Subsystem: anandamide biosynthesis I

- decanoate + a soluble [acyl-carrier protein] + ATP -> a decanoyl-[acyl-carrier protein] + AMP + diphosphate in the cytosol. Aas bifunctional protein [includes: 2-acylglycerophosphoethanolamin acyltransferase; acyl [acyl-carrier-protein] synthetase, encoded by c3431.
Subsystem: 9-decynoate biosynthesis

- L-cysteine + a [cytidylyl molybdenum cofactor chaperone]-cytidylyl molybdenum cofactor + a reduced unknown two electron carrier -> L-alanine + a [cytidylyl molybdenum cofactor chaperone]-cytidylyl molybdenum cofactor (sulfo-dioxo) + H2O + an oxidized unknown electron carrier in the cytosol. cysteine desulfurase, encoded by (c2075) or (c3056).
Subsystem: cytidylyl molybdenum cofactor sulfurylation

- an [L-cysteine desulfurase]-S-sulfanyl-L-cysteine + a [bis(guanylyl molybdopterin) cofactor chaperone]-L-cysteine -> an [L-cysteine desulfurase]-L-cysteine + a [bis(guanylyl molybdopterin) cofactor chaperone]-S-sulfanyl-L-cysteine in the cytosol. cysteine desulfurase, encoded by (c2075) or (c3056).
- L-cysteine + an [L-cysteine desulfurase]-L-cysteine -> L-alanine + an [L-cysteine desulfurase]-S-sulfanyl-L-cysteine in the cytosol. cysteine desulfurase, encoded by (c2075) or (c3056).
Subsystem: bis(guanylyl molybdopterin) cofactor sulfurylation

- CoA + acrylate + ATP -> acryloyl-CoA + diphosphate + AMP in the cytosol. propionate--coA ligase, encoded by c0454.
Subsystem: acrylate degradation II

- CMP-3-deoxy-β-D-manno-octulosonate + lipid IVA (P. gingivalis) -> α-Kdo-(2→6)-lipid IVA (P. gingivalis) + CMP + H+ in the cytosol. 3-deoxy-D-manno-octulosonic-acid transferase, encoded by c4457.
Subsystem: Kdo transfer to lipid IVA (P. gingivalis)

- (3S)-hydroxyadipyl-CoA <-> trans-2,3-dehydroadipyl-coA + H2O in the cytosol. fatty oxidation complex subunit alpha [includes: enoyl-CoA hydratase; delta(3)-cis-delta(2)-trans-enoyl-CoA isomerase; 3-hydroxyacyl-CoA dehydrogenase; 3 hydroxybutyryl-CoA epimerase], encoded by (c2886) or (c4793).
- (3S)-hydroxyadipyl-CoA + NAD+ <-> H+ + 3-oxoadipyl-CoA + NADH in the cytosol. fatty oxidation complex subunit alpha [includes: enoyl-CoA hydratase; delta(3)-cis-delta(2)-trans-enoyl-CoA isomerase; 3-hydroxyacyl-CoA dehydrogenase; 3 hydroxybutyryl-CoA epimerase], encoded by (c2886) or (c4793).
Subsystem: phenylacetate degradation I (aerobic)

- (3S)-hydroxyadipyl-CoA <-> trans-2,3-dehydroadipyl-coA + H2O in the cytosol. fatty oxidation complex subunit alpha [includes: enoyl-CoA hydratase; delta(3)-cis-delta(2)-trans-enoyl-CoA isomerase; 3-hydroxyacyl-CoA dehydrogenase; 3 hydroxybutyryl-CoA epimerase], encoded by (c2886) or (c4793).
- (3S)-hydroxyadipyl-CoA + NAD+ <-> H+ + 3-oxoadipyl-CoA + NADH in the cytosol. fatty oxidation complex subunit alpha [includes: enoyl-CoA hydratase; delta(3)-cis-delta(2)-trans-enoyl-CoA isomerase; 3-hydroxyacyl-CoA dehydrogenase; 3 hydroxybutyryl-CoA epimerase], encoded by (c2886) or (c4793).
Subsystem: benzoyl-CoA degradation I (aerobic)

- a glycogen + H2O -> a maltodextrin in the cytosol. glycogen debranching enzyme, encoded by c4218.
Subsystem: trehalose biosynthesis V

- NAD(P)+ + H2O + 3-aminopropanal -> NAD(P)H + 2 H+ + β-alanine in the cytosol. betaine aldehyde dehydrogenase, encoded by c0432.
Subsystem: beta-alanine biosynthesis IV

- NAD(P)+ + H2O + 3-aminopropanal -> NAD(P)H + 2 H+ + β-alanine in the cytosol. betaine aldehyde dehydrogenase, encoded by c0432.
Subsystem: beta-alanine biosynthesis I

- glutathione + a proteinogenic amino acid -> an α-(γ-L-glutamyl)-L-amino acid + L-cysteinylglycine in the cytosol. gamma-glutamyltranspeptidase, encoded by c4236.
Subsystem: gamma-glutamyl cycle

- 1D-myo-inositol 2-monophosphate + H2O -> myo-inositol + phosphate in the cytosol. inositol-1-monophosphatase, encoded by c3059.
- H2O + 1D-myo-inositol 1-monophosphate -> myo-inositol + phosphate in the cytosol. inositol-1-monophosphatase, encoded by c3059.
Subsystem: phytate degradation I

- S-adenosyl-L-methionine + a [phospholipid]-oleate -> a [phospholipid]-dihydrosterculate + S-adenosyl-L-homocysteine + H+ in the cytosol. cyclopropane-fatty-acyl-phospholipid synthase, encoded by c2055.
Subsystem: sterculate biosynthesis

- GMP + H2O -> guanosine + phosphate in the cytosol. 5'-nucleotidase, encoded by (c5454) or (c0600) or (c4898 and c4895 and c4896) or (c2832) or (c3311).
- xanthine + H2O + NAD+ <-> urate + NADH + H+ in the cytosol. xanthine dehydrogenase, encoded by (c3446) or (c3445) or (c3444).
Subsystem: guanosine nucleotides degradation I

- a glucosylated glycogenin -> a glycogen in the cytosol. 1,4-alpha-glucan branching enzyme, encoded by c4219.
Subsystem: glycogen biosynthesis II (from UDP-D-Glucose)

- an [apo BCAA dehydrogenase E2 protein] N6-dihydrolipoyl-L-lysine + NAD+ <-> a [BCAA dehydrogenase E2 protein] N6-lipoyl-L-lysine + NADH + H+ in the cytosol. dihydrolipoyl dehydrogenase (E3 component of pyruvate and 2-oxoglutarate dehydrogenase complexes), encoded by c0145.
Subsystem: 2-oxoisovalerate decarboxylation to isobutanoyl-CoA

- a long-chain fatty acid + CoA + ATP -> a long-chain fatty acyl-CoA + diphosphate + AMP in the cytosol. putative acyl-CoA synthetase, encoded by (c2209) or (c3109).
Subsystem: phosphatidylcholine acyl editing

- a long-chain fatty acid + CoA + ATP -> a long-chain fatty acyl-CoA + diphosphate + AMP in the cytosol. putative acyl-CoA synthetase, encoded by (c2209) or (c3109).
Subsystem: wax esters biosynthesis II

- a long-chain fatty acid + CoA + ATP -> a long-chain fatty acyl-CoA + diphosphate + AMP in the cytosol. putative acyl-CoA synthetase, encoded by (c2209) or (c3109).
Subsystem: alkane biosynthesis II

- a long-chain fatty acid + CoA + ATP -> a long-chain fatty acyl-CoA + diphosphate + AMP in the cytosol. putative acyl-CoA synthetase, encoded by (c2209) or (c3109).
Subsystem: long chain fatty acid ester synthesis (engineered)

- a long-chain fatty acid + CoA + ATP -> a long-chain fatty acyl-CoA + diphosphate + AMP in the cytosol. putative acyl-CoA synthetase, encoded by (c2209) or (c3109).
Subsystem: long-chain fatty acid activation

- (3Z)-dodec-3-enoyl-CoA <-> (2E)-dodec-2-enoyl-CoA in the cytosol. fatty oxidation complex subunit alpha [includes: enoyl-CoA hydratase; delta(3)-cis-delta(2)-trans-enoyl-CoA isomerase; 3-hydroxyacyl-CoA dehydrogenase; 3 hydroxybutyryl-CoA epimerase], encoded by (c2886) or (c4793).
Subsystem: oleate beta-oxidation (isomerase-dependent, yeast)

- β-D-fructofuranose 1-phosphate <-> glycerone phosphate + D-glyceraldehyde in the cytosol. fructose-bisphosphate aldolase class 2, encoded by (c3503) or (c2623).
- D-glyceraldehyde 3-phosphate <-> glycerone phosphate in the cytosol. triosephosphate isomerase, encoded by c4871.
Subsystem: sucrose degradation V (sucrose alpha-glucosidase)

- (R)-lactaldehyde + NADH + H+ -> (R)-propane-1,2-diol + NAD+ in the cytosol. lactaldehyde reductase (propanediol oxidoreductase), encoded by c3367.
Subsystem: methylglyoxal degradation VI

- H+ + (R)-lipoate + ATP -> [(R)-lipoyl]adenylate + diphosphate in the cytosol. lipoate-protein ligase A, encoded by c5471.
- [(R)-lipoyl]adenylate + a [lipoyl-carrier protein]-L-lysine -> a [lipoyl-carrier protein]-N6-[(R)-lipoyl]-L-lysine + AMP + 2 H+ in the cytosol. lipoate-protein ligase A, encoded by c5471.
Subsystem: lipoate salvage I

- S-adenosyl-L-methionine + uroporphyrinogen-III -> H+ + S-adenosyl-L-homocysteine + precorrin-1 in the cytosol. putative uroporphyrinogen-III C-methyltransferase, encoded by (c4722) or (c4144).
- S-adenosyl-L-methionine + precorrin-1 -> S-adenosyl-L-homocysteine + precorrin-2 in the cytosol. putative uroporphyrinogen-III C-methyltransferase, encoded by (c4722) or (c4144).
Subsystem: cob(II)yrinate a,c-diamide biosynthesis II (late cobalt incorporation)

- γ-glutamyl-isopropylamide + dioxygen + NAD(P)H + H+ -> N-(γ-L-glutamyl)-L-alaninol + H2O + NAD(P)+ in the cytosol. ferredoxin-type protein, encoded by (c2744) or (c2747) or (c3086) or (c2778).
Subsystem: isopropylamine degradation

- (2E,6E)-farnesyl diphosphate + 5 isopentenyl diphosphate -> all-trans-octaprenyl diphosphate + 5 diphosphate in the cytosol. octaprenyl-diphosphate synthase, encoded by c3945.
Subsystem: octaprenyl diphosphate biosynthesis

- (2E,6E)-farnesyl diphosphate + 8 isopentenyl diphosphate -> di-trans,octa-cis-undecaprenyl diphosphate + 8 diphosphate in the cytosol. undecaprenyl pyrophosphate synthetase, encoded by c0211.
- di-trans,octa-cis-undecaprenyl diphosphate + H2O -> H+ + di-trans,octa-cis-undecaprenyl phosphate + phosphate in the cytosol. undecaprenyl-diphosphatase (bacitracin resistance protein), encoded by c3807.
Subsystem: di-trans,poly-cis-undecaprenyl phosphate biosynthesis

- S-adenosyl-L-methionine + 3-demethylubiquinol-7 -> H+ + ubiquinol-7 + S-adenosyl-L-homocysteine in the cytosol. 3-demethylubiquinone-7 3-O-methyltransferase, encoded by c2774.
Subsystem: ubiquinol-7 biosynthesis (eukaryotic)

- S-adenosyl-L-methionine + 3-demethylubiquinol-7 -> H+ + ubiquinol-7 + S-adenosyl-L-homocysteine in the cytosol. 3-demethylubiquinone-7 3-O-methyltransferase, encoded by c2774.
Subsystem: ubiquinol-7 biosynthesis (prokaryotic)

- S-adenosyl-L-methionine + 3-demethylubiquinol-10 -> H+ + ubiquinol-10 + S-adenosyl-L-homocysteine in the cytosol. 3-demethylubiquinone-9 3-methyltransferase, encoded by c2774.
Subsystem: ubiquinol-10 biosynthesis (eukaryotic)

- S-adenosyl-L-methionine + 3-demethylubiquinol-10 -> H+ + ubiquinol-10 + S-adenosyl-L-homocysteine in the cytosol. 3-demethylubiquinone-9 3-methyltransferase, encoded by c2774.
Subsystem: ubiquinol-10 biosynthesis (prokaryotic)

- FMN + NADH + 2 H+ -> FMNH2 + NAD+ in the cytosol. putative flavin reductase (pyrimidine utilization protein F), encoded by c1144.
Subsystem: dibenzothiophene desulfurization

- a butanoyl-[acp] + a malonyl-[acp] + H+ -> a 3-oxohexanoyl-[acp] + CO2 + a soluble [acyl-carrier protein] in the cytosol. 3-oxo-hexanoyl-[acyl-carrier protein] synthase, encoded by (c2869) or (c1360) or (c1365).
- a hexanoyl-[acp] + a malonyl-[acp] + H+ -> a 3-oxooctanoyl-[acp] + CO2 + a soluble [acyl-carrier protein] in the cytosol. 3-oxo-octanoyl-[acyl-carrier protein] synthase, encoded by (c2869) or (c1360) or (c1365).
Subsystem: octanoyl-[acyl-carrier protein] biosynthesis (mitochondria, yeast)

- palmitate + CoA + ATP -> palmitoyl-CoA + diphosphate + AMP in the cytosol. putative acyl-CoA synthetase, encoded by (c2209) or (c3109).
Subsystem: sphingosine and sphingosine-1-phosphate metabolism

- palmitate + CoA + ATP -> palmitoyl-CoA + diphosphate + AMP in the cytosol. putative acyl-CoA synthetase, encoded by (c2209) or (c3109).
Subsystem: ceramide and sphingolipid recycling and degradation (yeast)

- palmitate + CoA + ATP -> palmitoyl-CoA + diphosphate + AMP in the cytosol. putative acyl-CoA synthetase, encoded by (c2209) or (c3109).
Subsystem: stearate biosynthesis I (animals and fungi)

- oleate + CoA + ATP -> oleoyl-CoA + AMP + diphosphate in the cytosol. putative acyl-CoA synthetase, encoded by (c2209) or (c3109).
Subsystem: linoleate biosynthesis II (animals)

- oleate + CoA + ATP -> oleoyl-CoA + AMP + diphosphate in the cytosol. putative acyl-CoA synthetase, encoded by (c2209) or (c3109).
Subsystem: oleate biosynthesis I (plants)

- H2O + NAD+ + dimethyl(3-oxopropyl)sulfanium -> dimethylsulfoniopropanoate + NADH + 2 H+ in the cytosol. betaine aldehyde dehydrogenase, encoded by c0432.
Subsystem: dimethylsulfoniopropanoate biosynthesis II (Spartina)

- H2O + NAD+ + dimethyl(3-oxopropyl)sulfanium -> dimethylsulfoniopropanoate + NADH + 2 H+ in the cytosol. betaine aldehyde dehydrogenase, encoded by c0432.
Subsystem: dimethylsulfoniopropanoate biosynthesis I (Wollastonia)